minNW_allOutput (diCenzo-GC/Tn-Core): Cysteine and methionine metabolism
Organism: an organism or community that the file does not name
8 reactions and 11 genes.
The model file names no subsystems; reactions are grouped by the subsystem or pathway that their identifiers have in BiGG, VMH, KEGG or MetaCyc, so a group may be only a fragment of its pathway.

1. Succinyl-CoA:L-homoserine O-succinyltransferase (rxn01304_c0), EC 2.3.1.46
   L-Homoserine + Succinyl-CoA -> CoA + O-Succinyl-L-homoserine  (cytosol)
   Genes: smc03797
   Note: PROTEIN_ASSOCIATION:metA;KEGG_RID:R01777;PROTEIN_CLASS:2.3.1.46

2. O-Succinyl-L-homoserine succinate-lyase (adding cysteine) (rxn00740_c0), EC 2.5.1.48, 4.3.1.-
   H2O + O-Succinyl-L-homoserine -> H+ + Succinate + NH3 + 2-Oxobutyrate  (cytosol)
   Genes: smc02595 or smc01976 or smc01666
   Note: PROTEIN_ASSOCIATION:(metB or smc01976 or mdeA);KEGG_RID:R00999;PROTEIN_CLASS:2.5.1.48

3. O-Succinyl-L-homoserine succinate-lyase (adding cysteine) (rxn05957_c0), EC 2.5.1.-, 2.5.1.48
   H2S + O-Succinyl-L-homoserine -> H+ + Homocysteine + Succinate  (cytosol)
   Genes: smc02217 or smc01809
   Note: PROTEIN_ASSOCIATION:(metZ or smc01809);KEGG_RID:R01288;PROTEIN_CLASS:2.5.1.48

4. 5-Methyltetrahydrofolate:L-homocysteine S-methyltransferase (rxn00693_c0), EC 2.1.1.13
   Homocysteine + 5-Methyltetrahydrofolate <-> L-Methionine + Tetrahydrofolate  (cytosol)
   Genes: smc03112
   Note: PROTEIN_ASSOCIATION:metH;KEGG_RID:R00946;PROTEIN_CLASS:2.1.1.14

5. ATP:L-methione S-adenosyltransferase (rxn00126_c0), EC 2.5.1.6
   ATP + H2O + L-Methionine -> PPi + Phosphate + S-Adenosyl-L-methionine  (cytosol)
   Genes: smc01109
   Note: PROTEIN_ASSOCIATION:metK;KEGG_RID:R00177;PROTEIN_CLASS:2.5.1.6

6. S-Adenosyl-L-homocysteine hydrolase (rxn00141_c0), EC 3.3.1.1
   H2O + S-Adenosyl-homocysteine <-> Homocysteine + Adenosine  (cytosol)
   Genes: smc02755
   Note: PROTEIN_ASSOCIATION:ahcY;KEGG_RID:R00192;PROTEIN_CLASS:3.3.1.1

7. serine O-acetyltransferase (rxn00423_c0), EC 2.3.1.30
   Acetyl-CoA + L-Serine -> CoA + O-Acetyl-L-serine  (cytosol)
   Genes: smc02113
   Note: PROTEIN_ASSOCIATION:cysE;KEGG_RID:R00586;PROTEIN_CLASS:2.3.1.30

8. O3-Acetyl-L-serine acetate-lyase (adding hydrogen sulfide) (rxn00649_c0), EC 2.5.1.47, 2.5.1.65
   H2S + O-Acetyl-L-serine -> H+ + Acetate + L-Cysteine  (cytosol)
   Genes: smc00421
   Note: PROTEIN_ASSOCIATION:cysK1;KEGG_RID:R00897;PROTEIN_CLASS:2.5.1.47